A KEGG organism pathway
Organism: Ketogulonicigenium vulgare WSH-001 (Prokaryotes > Bacteria > Alphaproteobacteria > Ketogulonicigenium) (part 2 of 2)
Genes are placed on KEGG's reference pathway by orthology. The organism may not use every step.

Further reactions:
- Acyl-carrier protein + Malonyl-CoA <=> Malonyl-[acyl-carrier protein]. Malonyl-CoA + Acyl-carrier protein <=> CoA + Malonyl-[acyl-carrier protein] (R01626, EC 2.3.1.39). Catalysed by [acyl-carrier-protein] S-malonyltransferase: fabD (KVU_0643).
- Acetyl-CoA <=> Malonyl-CoA. ATP + Acetyl-CoA + HCO3- <=> ADP + Orthophosphate + Malonyl-CoA (R00742, EC 6.4.1.2). Catalysed by acetyl-CoA carboxylase, biotin carboxylase subunit: accC (KVU_1217), accC1 (KVU_1344); acetyl-CoA carboxylase carboxyl transferase subunit beta: accD (KVU_0044); acetyl-CoA carboxylase biotin carboxyl carrier protein: accB (KVU_1216), KVU_1345.
- Acetaldehyde <=> Acetate. Acetaldehyde + NAD+ + H2O <=> Acetate + NADH + H+ (R00710, EC 1.2.1.3). Catalysed by aldehyde dehydrogenase (NAD+): ald (KVU_1860), aldA (KVU_1913).
- Acetate <=> Acetyl-CoA. ATP + Acetate + CoA <=> AMP + Diphosphate + Acetyl-CoA (R00235, EC 6.2.1.1). Catalysed by acetyl-CoA synthetase: KVU_1477.
- cis-beta-D-Glucosyl-2-hydroxycinnamate <=> cis-2-Hydroxycinnamate. cis-beta-D-Glucosyl-2-hydroxycinnamate + H2O <=> cis-2-Hydroxycinnamate + D-Glucose (R04998, EC 3.2.1.21). Catalysed by beta-glucosidase: bglSf (KVU_0214), bglSb (KVU_0933); beta-glucosidase: bglA (KVU_1334).
- Malonyl-CoA <=> Dodecanoyl-[acyl-carrier protein]. Malonyl-CoA + Acetyl-CoA <=> Dodecanoyl-[acyl-carrier protein] (R11671). Catalysed by 3-oxoacyl-[acyl-carrier protein] reductase: fabG (KVU_0644), KVU_1310, KVU_2131; enoyl-[acyl-carrier protein] reductase I: fabI-2 (KVU_0617), fabI-3 (KVU_2444); [acyl-carrier-protein] S-malonyltransferase: fabD.
- L-Aspartate <=> Oxaloacetate. L-Aspartate + 2-Oxoglutarate <=> Oxaloacetate + L-Glutamate (R00355, EC 2.6.1.1). Catalysed by aspartate aminotransferase: aatA, aatB; aspartate aminotransferase: tyrB.
- Oxaloacetate <=> Phosphoenolpyruvate. ATP + Oxaloacetate <=> ADP + Phosphoenolpyruvate + CO2 (R00341, EC 4.1.1.49). Catalysed by phosphoenolpyruvate carboxykinase (ATP): pckA (KVU_2567).
- Pyruvate <=> Phosphoenolpyruvate. ATP + Pyruvate <=> ADP + Phosphoenolpyruvate (R00200, EC 2.7.1.40). Catalysed by pyruvate kinase: pykA (KVU_2550).
- Pyruvate <=> Acetyl-CoA. Pyruvate + CoA + NAD+ <=> Acetyl-CoA + CO2 + NADH + H+ (R00209, EC 1.2.1.104). Catalysed by pyruvate dehydrogenase E1 component subunit alpha: KVU_0669; pyruvate dehydrogenase E1 component subunit beta: KVU_0668; dihydrolipoyl dehydrogenase: KVU_1453, lpdA; pyruvate dehydrogenase E2 component (dihydrolipoyllysine-residue acetyltransferase): pdhB (KVU_0667).
- Sinapyl alcohol <=> Syringyl lignin (R03919, EC 1.11.1.21). Catalysed by catalase-peroxidase: katA (KVU_1833).
- Dopamine <=> 3,4-Dihydroxyphenylacetaldehyde. Dopamine + H2O + Oxygen <=> 3,4-Dihydroxyphenylacetaldehyde + Ammonia + Hydrogen peroxide (R04300, EC 1.4.3.4). Catalysed by monoamine oxidase: KVU_PA0126.
- L-Tyrosine <=> 3-(4-Hydroxyphenyl)pyruvate. L-Tyrosine + 2-Oxoglutarate <=> 3-(4-Hydroxyphenyl)pyruvate + L-Glutamate (R00734, EC 2.6.1.1, 2.6.1.9). Catalysed by aspartate aminotransferase: aatA, aatB; aspartate aminotransferase: tyrB; histidinol-phosphate aminotransferase: hisC, KVU_1757.
- Coniferyl alcohol <=> Guaiacyl lignin (R02596, EC 1.11.1.21). Catalysed by catalase-peroxidase: katA.
- 4-Coumaryl alcohol <=> p-Hydroxyphenyl lignin (R04007, EC 1.11.1.21). Catalysed by catalase-peroxidase: katA.
- Dimethylallyl diphosphate <=> tRNA containing 6-isopentenyladenosine. Dimethylallyl diphosphate + tRNA adenine <=> Diphosphate + tRNA containing 6-isopentenyladenosine (R01122, EC 2.5.1.75). Catalysed by tRNA dimethylallyltransferase: miaA (KVU_0596).
- Dimethylallyl diphosphate <=> 1-Hydroxy-2-methyl-2-butenyl 4-diphosphate. Dimethylallyl diphosphate + 2 Oxidized ferredoxin + H2O <=> 1-Hydroxy-2-methyl-2-butenyl 4-diphosphate + 2 Reduced ferredoxin + 2 H+ (R08210, EC 1.17.7.4). Catalysed by 4-hydroxy-3-methylbut-2-en-1-yl diphosphate reductase: ispH.
- Menaquinone <=> Menaquinol. Menaquinone + H+ + NADH <=> Menaquinol + NAD+ (R02964, EC 1.6.5.2). Catalysed by NAD(P)H dehydrogenase (quinone): KVU_2351.
- 2,3-Dihydroxybenzoate <=> Enterochelin. 6 ATP + 3 2,3-Dihydroxybenzoate + 3 L-Serine <=> Enterochelin + 6 AMP + 6 Diphosphate (R07644, EC 6.3.2.14). Catalysed by L-serine---[L-seryl-carrier protein] ligase: vbsS (KVU_1314).
- Phylloquinol <=> Phylloquinone. Phylloquinone + NADH + H+ <=> Phylloquinol + NAD+ (R03816, EC 1.6.5.2). Catalysed by NAD(P)H dehydrogenase (quinone): KVU_2351.
- Diacetyl <=> (S)-Acetoin. Diacetyl + NADH + H+ <=> (S)-Acetoin + NAD+ (R09078, EC 1.1.1.304). Catalysed by meso-butanediol dehydrogenase / (S,S)-butanediol dehydrogenase / diacetyl reductase: KVU_1138.
- 2-Oxoglutarate <=> Succinyl-CoA. 2-Oxoglutarate + CoA + NAD+ <=> Succinyl-CoA + CO2 + NADH + H+ (R08549, EC 1.2.1.105). Catalysed by 2-oxoglutarate dehydrogenase E1 component: sucA (KVU_2455); dihydrolipoyl dehydrogenase: KVU_1453, lpdA; 2-oxoglutarate dehydrogenase E2 component (dihydrolipoamide succinyltransferase): sucB (KVU_2454).
- L-Glutamate <=> 2-Oxoglutarate. 2 L-Glutamate + NADP+ <=> L-Glutamine + 2-Oxoglutarate + NADPH + H+ (R00114, EC 1.4.1.13). Catalysed by glutamate synthase (NADPH) large chain: gltB (KVU_1957), gltB (KVU_PA0240); glutamate synthase (NADPH) small chain: gltD (KVU_1959).
- L-Glutamate <=> L-Glutamyl 5-phosphate. ATP + L-Glutamate <=> ADP + L-Glutamyl 5-phosphate (R00239, EC 2.7.2.11). Catalysed by glutamate 5-kinase: proB (KVU_1445).
- L-Glutamate <=> N-Acetyl-L-glutamate. Acetyl-CoA + L-Glutamate <=> CoA + N-Acetyl-L-glutamate (R00259, EC 2.3.1.1). Catalysed by glutamate N-acetyltransferase / amino-acid N-acetyltransferase: argJ (KVU_2207).
- N-Acetyl-L-glutamate <=> N-Acetyl-L-glutamate 5-phosphate. ATP + N-Acetyl-L-glutamate <=> ADP + N-Acetyl-L-glutamate 5-phosphate (R02649, EC 2.7.2.8). Catalysed by acetylglutamate kinase: argB (KVU_2063).
- Coproporphyrinogen III <=> Coproporphyrin III. Coproporphyrinogen III + 3 Oxygen <=> Coproporphyrin III + 3 Hydrogen peroxide (R04178, EC 1.3.3.15). Catalysed by protoporphyrinogen/coproporphyrinogen III oxidase: hemG.
- Heme <=> Heme O. Heme + H2O + trans,trans-Farnesyl diphosphate <=> Heme O + Diphosphate (R07411, EC 2.5.1.141). Catalysed by heme o synthase: cox10 (KVU_0308).
- Heme O <=> Heme A. Heme O + H2O + 2 Acceptor <=> Heme A + 2 Reduced acceptor (R07412, EC 1.17.99.9). Catalysed by heme a synthase: KVU_1165.
- Heme <=> Biliverdin-IX-delta. Heme + 3 Reduced acceptor + 3 Oxygen <=> Biliverdin-IX-delta + CO + Fe2+ + 3 Acceptor + 3 H2O (R11816, EC 1.14.99.58). Catalysed by heme oxygenase (biliverdin-IX-beta and delta-forming): KVU_2154.
- 3-Phospho-D-glycerate <=> 3-Phospho-D-glyceroyl phosphate. ATP + 3-Phospho-D-glycerate <=> ADP + 3-Phospho-D-glyceroyl phosphate (R01512, EC 2.7.2.3). Catalysed by phosphoglycerate kinase: pgk (KVU_0672).
- 3-Phospho-D-glycerate <=> 3-Phosphonooxypyruvate. 3-Phospho-D-glycerate + NAD+ <=> 3-Phosphonooxypyruvate + NADH + H+ (R01513, EC 1.1.1.95). Catalysed by D-3-phosphoglycerate dehydrogenase / 2-oxoglutarate reductase: serA (KVU_2358), serA (KVU_PA0138).
- L-Serine <=> Pyruvate. L-Serine <=> Pyruvate + Ammonia (R00220, EC 4.3.1.19). Catalysed by threonine dehydratase: ilvA (KVU_2235), tdcB (KVU_2443).
- L-Serine <=> O-Phospho-L-serine. O-Phospho-L-serine + H2O <=> L-Serine + Orthophosphate (R00582, EC 3.1.3.3). Catalysed by phosphoserine phosphatase: serB (KVU_2349).
- O-Phospho-L-serine <=> 3-Phosphonooxypyruvate. O-Phospho-L-serine + 2-Oxoglutarate <=> 3-Phosphonooxypyruvate + L-Glutamate (R04173, EC 2.6.1.52). Catalysed by phosphoserine aminotransferase: serC (KVU_2357).
- L-Cystathionine <=> L-Homocysteine. L-Cystathionine + H2O <=> L-Homocysteine + Ammonia + Pyruvate (R01286, EC 4.4.1.13). Catalysed by cysteine-S-conjugate beta-lyase: patB (KVU_0173), KVU_1260.
- L-Homocysteine <=> L-Methionine. 5-Methyltetrahydrofolate + L-Homocysteine <=> Tetrahydrofolate + L-Methionine (R00946, EC 2.1.1.13). Catalysed by 5-methyltetrahydrofolate--homocysteine methyltransferase: metH (KVU_2418).
- 2-Oxo-5-methylthiopentanoic acid <=> Homomethionine. 2-Oxo-5-methylthiopentanoic acid + L-Amino acid <=> Homomethionine + 2-Oxo acid (R08622, EC 2.6.1.-). Catalysed by branched-chain amino acid aminotransferase: KVU_2273, ilvE.
- L-Homocysteine <=> L-Methionine. 5-Methyltetrahydropteroyltri-L-glutamate + L-Homocysteine <=> Tetrahydropteroyltri-L-glutamate + L-Methionine (R04405, EC 2.1.1.14). Catalysed by 5-methyltetrahydropteroyltriglutamate--homocysteine methyltransferase: KVU_1843.
- D-Glycerate <=> 2-Phospho-D-glycerate. D-Glycerate + ATP <=> 2-Phospho-D-glycerate + ADP (R08572, EC 2.7.1.165). Catalysed by glycerate 2-kinase: KVU_1085.
- 2-Phospho-D-glycerate <=> Phosphoenolpyruvate. 2-Phospho-D-glycerate <=> Phosphoenolpyruvate + H2O (R00658, EC 4.2.1.11). Catalysed by enolase 1/2/3: eno (KVU_1655).
- 2-Phospho-D-glycerate <=> 3-Phospho-D-glycerate (R01518, EC 5.4.2.12). Catalysed by 2,3-bisphosphoglycerate-independent phosphoglycerate mutase: gpmI (KVU_2126).
- Ammonia <=> L-Glutamine. L-Glutamine + H2O <=> L-Glutamate + Ammonia (R00256, EC 3.5.1.2, 6.3.5.5). Catalysed by carbamoyl-phosphate synthase small subunit: carA; phosphoribosylformylglycinamidine synthase subunit PurQ / glutaminase: purQ (KVU_0600).
- L-Proline <=> (S)-1-Pyrroline-5-carboxylate. L-Proline + NAD+ <=> (S)-1-Pyrroline-5-carboxylate + NADH + H+ (R01248, EC 1.5.1.2). Catalysed by pyrroline-5-carboxylate reductase: proC (KVU_0369).
- L-Proline <=> (S)-1-Pyrroline-5-carboxylate. L-Proline + NADP+ <=> (S)-1-Pyrroline-5-carboxylate + NADPH + H+ (R01251, EC 1.5.1.2). Catalysed by pyrroline-5-carboxylate reductase: proC.
- L-Proline <=> (S)-1-Pyrroline-5-carboxylate. L-Proline + Quinone <=> (S)-1-Pyrroline-5-carboxylate + Hydroquinone (R01253, EC 1.5.5.2). Catalysed by RHH-type transcriptional regulator, proline utilization regulon repressor / proline dehydrogenase / delta 1-pyrroline-5-carboxylate dehydrogenase: putA (KVU_1751).
- Links D-Glyceraldehyde and D-Glycerate. D-Glyceraldehyde + NAD+ + H2O <=> D-Glycerate + NADH + H+ (R01752, EC 1.2.1.3). Catalysed by aldehyde dehydrogenase (NAD+): ald, aldA.
- Phosphatidate <=> CDP-diacylglycerol. CTP + Phosphatidate <=> Diphosphate + CDP-diacylglycerol (R01799, EC 2.7.7.41). Catalysed by phosphatidate cytidylyltransferase: cdsA (KVU_1047).
- Phosphatidate <=> 1-Acyl-sn-glycerol 3-phosphate. Phosphatidate + CoA <=> 1-Acyl-sn-glycerol 3-phosphate + Acyl-CoA (R02241, EC 2.3.1.51). Catalysed by 1-acyl-sn-glycerol-3-phosphate acyltransferase: KVU_0144.
- ADP <=> ATP. ATP + NDP <=> ADP + Nucleoside triphosphate (R00331, EC 2.7.4.6). Catalysed by nucleoside-diphosphate kinase: ndk (KVU_1128).
- L-Glutamate 5-semialdehyde <=> L-Glutamyl 5-phosphate. L-Glutamate 5-semialdehyde + Orthophosphate + NADP+ <=> L-Glutamyl 5-phosphate + NADPH + H+ (R03313, EC 1.2.1.41). Catalysed by glutamate-5-semialdehyde dehydrogenase: proA (KVU_1444).
- N-Acetyl-L-glutamate 5-semialdehyde <=> N-Acetyl-L-glutamate 5-phosphate. N-Acetyl-L-glutamate 5-semialdehyde + Orthophosphate + NADP+ <=> N-Acetyl-L-glutamate 5-phosphate + NADPH + H+ (R03443, EC 1.2.1.38). Catalysed by N-acetyl-gamma-glutamyl-phosphate reductase: argC (KVU_1663).
- L-Ornithine <=> Putrescine. L-Ornithine <=> Putrescine + CO2 (R00670, EC 4.1.1.17). Catalysed by ornithine decarboxylase: KVU_1200.
- sn-Glycerol 3-phosphate <=> Glycerone phosphate. sn-Glycerol 3-phosphate + NAD+ <=> Glycerone phosphate + NADH + H+ (R00842, EC 1.1.1.94). Catalysed by glycerol-3-phosphate dehydrogenase (NAD(P)+): gpsA (KVU_2183).
- sn-Glycerol 3-phosphate <=> Glycerone phosphate. sn-Glycerol 3-phosphate + NADP+ <=> Glycerone phosphate + NADPH + H+ (R00844, EC 1.1.1.94). Catalysed by glycerol-3-phosphate dehydrogenase (NAD(P)+): gpsA.
- sn-Glycerol 3-phosphate <=> 1-Acyl-sn-glycerol 3-phosphate. sn-Glycerol 3-phosphate + Acyl-CoA <=> 1-Acyl-sn-glycerol 3-phosphate + CoA (R00851, EC 2.3.1.15). Catalysed by glycerol-3-phosphate O-acyltransferase: KVU_0109.
- sn-Glycerol 3-phosphate <=> 1-Acyl-sn-glycerol 3-phosphate. Acyl phosphate + sn-Glycerol 3-phosphate <=> 1-Acyl-sn-glycerol 3-phosphate + Orthophosphate (R12241, EC 2.3.1.275). Catalysed by acyl phosphate:glycerol-3-phosphate acyltransferase: KVU_0139.
- D-Ribulose 5-phosphate <=> D-Xylulose 5-phosphate (R01529, EC 5.1.3.1). Catalysed by ribulose-phosphate 3-epimerase: cbbE (KVU_2194).
- 2-Polyprenyl-6-methoxyphenol <=> 2-Polyprenyl-6-methoxy-1,4-benzoquinone. 2-Polyprenyl-6-methoxyphenol + Oxygen <=> 2-Polyprenyl-6-methoxy-1,4-benzoquinone + H2O (R08773, EC 1.14.13.-). Catalysed by 2-octaprenyl-6-methoxyphenol hydroxylase: KVU_0511, ubiH.
- 2-Polyprenyl-6-methoxy-1,4-benzoquinone <=> 2-Polyprenyl-3-methyl-6-methoxy-1,4-benzoquinone. 2-Polyprenyl-6-methoxy-1,4-benzoquinone + S-Adenosyl-L-methionine <=> 2-Polyprenyl-3-methyl-6-methoxy-1,4-benzoquinone + S-Adenosyl-L-homocysteine (R08774). Catalysed by demethylmenaquinone methyltransferase / 2-methoxy-6-polyprenyl-1,4-benzoquinol methylase: ubiE.
- D-Fructose 1,6-bisphosphate <=> Glycerone phosphate + D-Glyceraldehyde 3-phosphate (R01068, EC 4.1.2.13). Catalysed by fructose-bisphosphate aldolase, class I: fbaB (KVU_0671).
- D-Glyceraldehyde 3-phosphate <=> Glycerone phosphate (R01015, EC 5.3.1.1). Catalysed by triosephosphate isomerase (TIM): tpiA (KVU_0894).
- D-Glyceraldehyde 3-phosphate <=> 3-Phospho-D-glyceroyl phosphate. D-Glyceraldehyde 3-phosphate + Orthophosphate + NAD+ <=> 3-Phospho-D-glyceroyl phosphate + NADH + H+ (R01061, EC 1.2.1.12). Catalysed by glyceraldehyde 3-phosphate dehydrogenase (phosphorylating): gapB (KVU_1674).
- D-Glyceraldehyde 3-phosphate + D-Fructose 6-phosphate <=> D-Erythrose 4-phosphate + D-Xylulose 5-phosphate. D-Fructose 6-phosphate + D-Glyceraldehyde 3-phosphate <=> D-Erythrose 4-phosphate + D-Xylulose 5-phosphate (R01067, EC 2.2.1.1). Catalysed by transketolase: tktA (KVU_1671).
- D-Glyceraldehyde 3-phosphate + Sedoheptulose 7-phosphate <=> D-Xylulose 5-phosphate + D-Ribose 5-phosphate. Sedoheptulose 7-phosphate + D-Glyceraldehyde 3-phosphate <=> D-Ribose 5-phosphate + D-Xylulose 5-phosphate (R01641, EC 2.2.1.1). Catalysed by transketolase: tktA.
- D-Ribose 5-phosphate <=> D-Ribulose 5-phosphate (R01056, EC 5.3.1.6). Catalysed by ribose 5-phosphate isomerase A: rpiA (KVU_0356).
- D-Glyceraldehyde 3-phosphate + Sedoheptulose 7-phosphate <=> D-Erythrose 4-phosphate + D-Fructose 6-phosphate. Sedoheptulose 7-phosphate + D-Glyceraldehyde 3-phosphate <=> D-Erythrose 4-phosphate + D-Fructose 6-phosphate (R08575, EC 2.2.1.2). Catalysed by transaldolase: KVU_1236.
- D-Fructose 6-phosphate <=> D-Fructose 1,6-bisphosphate. D-Fructose 1,6-bisphosphate + H2O <=> D-Fructose 6-phosphate + Orthophosphate (R00762, EC 3.1.3.11). Catalysed by fructose-1,6-bisphosphatase II / sedoheptulose-1,7-bisphosphatase: glpX (KVU_1985).
- 2-Oxoadipate <=> Glutaryl-CoA. 2-Oxoadipate + CoA + NAD+ <=> Glutaryl-CoA + CO2 + NADH + H+ (R01933, EC 1.2.1.-). Catalysed by dihydrolipoyl dehydrogenase: KVU_1453, lpdA; 2-oxoglutarate dehydrogenase E2 component (dihydrolipoamide succinyltransferase): sucB.
- Indole <=> L-Tryptophan. L-Serine + Indole <=> L-Tryptophan + H2O (R00674, EC 4.2.1.20). Catalysed by tryptophan synthase alpha chain: trpA; tryptophan synthase beta chain: trpB.
- Agmatine <=> Putrescine. Agmatine + H2O <=> Putrescine + Urea (R01157, EC 3.5.3.11). Catalysed by agmatinase: speB (KVU_0885).
- Prephenate <=> 3-(4-Hydroxyphenyl)pyruvate. Prephenate + NAD+ <=> 3-(4-Hydroxyphenyl)pyruvate + CO2 + NADH + H+ (R01728, EC 1.3.1.12). Catalysed by cyclohexadieny/prephenate dehydrogenase: tyrC.
- Isocitrate <=> Oxalosuccinate. Isocitrate + NADP+ <=> Oxalosuccinate + NADPH + H+ (R01899, EC 1.1.1.42). Catalysed by isocitrate dehydrogenase: icd (KVU_1326).
- Oxalosuccinate <=> 2-Oxoglutarate. Oxalosuccinate <=> 2-Oxoglutarate + CO2 (R00268, EC 1.1.1.42). Catalysed by isocitrate dehydrogenase: icd.
- (S)-Malate <=> Fumarate. (S)-Malate <=> Fumarate + H2O (R01082, EC 4.2.1.2). Catalysed by fumarate hydratase, class II: KVU_1117.
- D-Glucose 1-phosphate <=> alpha-D-Glucose 6-phosphate (R00959, EC 5.4.2.2). Catalysed by phosphoglucomutase: pgm (KVU_1227).
- alpha-D-Glucose 6-phosphate <=> beta-D-Glucose 6-phosphate (R02739, EC 5.3.1.9). Catalysed by glucose-6-phosphate isomerase: pgi (KVU_1122).
- beta-D-Glucose 6-phosphate <=> D-Glucono-1,5-lactone 6-phosphate. beta-D-Glucose 6-phosphate + NADP+ <=> D-Glucono-1,5-lactone 6-phosphate + NADPH + H+ (R02736, EC 1.1.1.363, 1.1.1.49). Catalysed by glucose-6-phosphate 1-dehydrogenase: zwf (KVU_1124).
- D-Glucono-1,5-lactone 6-phosphate <=> 6-Phospho-D-gluconate. D-Glucono-1,5-lactone 6-phosphate + H2O <=> 6-Phospho-D-gluconate (R02035, EC 3.1.1.31). Catalysed by 6-phosphogluconolactonase: pgl (KVU_1123).
- 6-Phospho-D-gluconate <=> D-Ribulose 5-phosphate. 6-Phospho-D-gluconate + NADP+ <=> D-Ribulose 5-phosphate + CO2 + NADPH + H+ (R01528, EC 1.1.1.44). Catalysed by 6-phosphogluconate dehydrogenase: gntZ (KVU_0365).
- 6-Phospho-D-gluconate <=> D-Ribulose 5-phosphate. 6-Phospho-D-gluconate + NAD+ <=> D-Ribulose 5-phosphate + CO2 + NADH + H+ (R10221, EC 1.1.1.343). Catalysed by 6-phosphogluconate dehydrogenase: gntZ.
- beta-D-Glucose 6-phosphate <=> D-Glucono-1,5-lactone 6-phosphate. beta-D-Glucose 6-phosphate + NAD+ <=> D-Glucono-1,5-lactone 6-phosphate + NADH + H+ (R10907, EC 1.1.1.363). Catalysed by glucose-6-phosphate 1-dehydrogenase: zwf.
- alpha-D-Glucose 6-phosphate <=> beta-D-Fructose 6-phosphate (R02740, EC 5.3.1.9). Catalysed by glucose-6-phosphate isomerase: pgi.
- alpha-D-Glucose 6-phosphate <=> D-Fructose 6-phosphate (R13199, EC 5.3.1.9). Catalysed by glucose-6-phosphate isomerase: pgi.
- D-Glucose 1-phosphate <=> D-Glucose 6-phosphate (R08639, EC 5.4.2.2). Catalysed by phosphoglucomutase: pgm.
- D-Glucose 6-phosphate <=> D-Glucose. ATP + D-Glucose <=> ADP + D-Glucose 6-phosphate (R00299, EC 2.7.1.2). Catalysed by glucokinase: glk (KVU_1187).
- D-Glucose <=> D-Glucono-1,5-lactone. D-Glucose + Quinone <=> D-Glucono-1,5-lactone + Hydroquinone (R00305, EC 1.1.5.9). Catalysed by glucose dehydrogenase: KVU_PB0008.
- D-Gluconic acid <=> 6-Phospho-D-gluconate. ATP + D-Gluconic acid <=> ADP + 6-Phospho-D-gluconate (R01737, EC 2.7.1.12). Catalysed by gluconokinase: idnK (KVU_1350), gntK (KVU_PB0159).
- D-Glucose <=> D-Glucono-1,5-lactone. D-Glucose + Ubiquinone <=> D-Glucono-1,5-lactone + Ubiquinol (R06620, EC 1.1.5.2). Catalysed by quinoprotein glucose dehydrogenase: gcd (KVU_0226).
- D-Glucose 6-phosphate <=> D-Fructose 6-phosphate (R00771, EC 5.3.1.9). Catalysed by glucose-6-phosphate isomerase: pgi.
- 1D-myo-Inositol 3-phosphate <=> myo-Inositol. 1D-myo-Inositol 3-phosphate + H2O <=> myo-Inositol + Orthophosphate (R01187, EC 3.1.3.25). Catalysed by myo-inositol-1(or 4)-monophosphatase: suhB (KVU_PB0184).
- L-Homoserine <=> O-Succinyl-L-homoserine. Succinyl-CoA + L-Homoserine <=> CoA + O-Succinyl-L-homoserine (R01777, EC 2.3.1.46). Catalysed by homoserine O-succinyltransferase/O-acetyltransferase: metA (KVU_1157).
- Succinate <=> Succinyl-CoA. ATP + Succinate + CoA <=> ADP + Orthophosphate + Succinyl-CoA (R00405, EC 6.2.1.5). Catalysed by succinyl-CoA synthetase alpha subunit: sucD (KVU_2456); succinyl-CoA synthetase beta subunit: sucC (KVU_2457).
- Succinate <=> Fumarate. Quinone + Succinate <=> Hydroquinone + Fumarate (R02164, EC 1.3.5.1). Catalysed by succinate dehydrogenase flavoprotein subunit: sdhA (KVU_2462); succinate dehydrogenase cytochrome b subunit: sdhC (KVU_2460); succinate dehydrogenase membrane anchor subunit: sdhD (KVU_2461).
- L-Threonine <=> 2-Oxobutanoate. L-Threonine <=> 2-Oxobutanoate + Ammonia (R00996, EC 4.3.1.19). Catalysed by threonine dehydratase: ilvA, tdcB.
- Penicillin <=> 6-Aminopenicillanate. Penicillin + H2O <=> Carboxylate + 6-Aminopenicillanate (R02170, EC 3.5.1.11). Catalysed by penicillin G amidase: acy (KVU_0842).
- Fe-coproporphyrin III <=> Coproporphyrin III. Fe-coproporphyrin III + 2 H+ <=> Coproporphyrin III + Fe2+ (R11329, EC 4.99.1.9). Catalysed by protoporphyrin/coproporphyrin ferrochelatase: hemH.
- Aminofructose 6-phosphate <=> Iminoerythrose 4-phosphate. Aminofructose 6-phosphate + D-Ribose 5-phosphate <=> Iminoerythrose 4-phosphate + Sedoheptulose 7-phosphate (R06590, EC 2.2.1.1). Catalysed by transketolase: tktA.
- AMP <=> ADP. ATP + AMP <=> 2 ADP (R00127, EC 2.7.4.3). Catalysed by adenylate kinase: adk (KVU_2082).
- IMP <=> 1-(5'-Phosphoribosyl)-5-formamido-4-imidazolecarboxamide. IMP + H2O <=> 1-(5'-Phosphoribosyl)-5-formamido-4-imidazolecarboxamide (R01127, EC 3.5.4.10). Catalysed by phosphoribosylaminoimidazolecarboxamide formyltransferase / IMP cyclohydrolase: purH (KVU_1907).
- IMP <=> Xanthosine 5'-phosphate. IMP + NAD+ + H2O <=> Xanthosine 5'-phosphate + NADH + H+ (R01130, EC 1.1.1.205). Catalysed by IMP dehydrogenase: guaB (KVU_0794).
- Xanthosine 5'-phosphate <=> Xanthine. Xanthosine 5'-phosphate + Diphosphate <=> Xanthine + 5-Phospho-alpha-D-ribose 1-diphosphate (R02142, EC 2.4.2.22, 2.4.2.8). Catalysed by hypoxanthine phosphoribosyltransferase: hpt (KVU_1169); xanthine phosphoribosyltransferase: gpt (KVU_0616).
- Xanthosine 5'-phosphate <=> Xanthosine. Xanthosine 5'-phosphate + H2O <=> Xanthosine + Orthophosphate (R02719, EC 3.1.3.5). Catalysed by 5'/3'-nucleotidase: surE (KVU_0691); 5'-nucleotidase / UDP-sugar diphosphatase: KVU_1714.
- Xanthosine <=> Xanthine. Xanthosine + Orthophosphate <=> Xanthine + alpha-D-Ribose 1-phosphate (R02297, EC 2.4.2.1). Catalysed by purine-nucleoside phosphorylase: deoD (KVU_0385).
- L-Asparagine <=> L-Aspartate. L-Asparagine + H2O <=> L-Aspartate + Ammonia (R00485, EC 3.5.1.1). Catalysed by L-asparaginase: ansA (KVU_0102), ansA1 (KVU_1296).
- Sulfate <=> Adenylyl sulfate. ATP + Sulfate <=> Diphosphate + Adenylyl sulfate (R00529, EC 2.7.7.4). Catalysed by bifunctional enzyme CysN/CysC: KVU_1999; sulfate adenylyltransferase subunit 2: KVU_2000.
- Ethanol <=> Acetaldehyde. Ethanol + NAD+ <=> Acetaldehyde + NADH + H+ (R00754, EC 1.1.1.1). Catalysed by S-(hydroxymethyl)glutathione dehydrogenase / alcohol dehydrogenase: adhC (KVU_2476).
- 5-Phosphoribosylamine <=> 5-Phospho-alpha-D-ribose 1-diphosphate. 5-Phosphoribosylamine + Diphosphate + L-Glutamate <=> L-Glutamine + 5-Phospho-alpha-D-ribose 1-diphosphate + H2O (R01072, EC 2.4.2.14). Catalysed by amidophosphoribosyltransferase: purF (KVU_0692).
- L-Leucine <=> 4-Methyl-2-oxopentanoate. L-Leucine + 2-Oxoglutarate <=> 4-Methyl-2-oxopentanoate + L-Glutamate (R01090, EC 2.6.1.42). Catalysed by branched-chain amino acid aminotransferase: KVU_2273, ilvE.
- beta-D-Glucose <=> beta-D-Glucose 6-phosphate. ATP + beta-D-Glucose <=> ADP + beta-D-Glucose 6-phosphate (R01600, EC 2.7.1.2). Catalysed by glucokinase: glk.
- Apo-[acyl-carrier protein] <=> Acyl-carrier protein. CoA + Apo-[acyl-carrier protein] <=> Adenosine 3',5'-bisphosphate + Acyl-carrier protein (R01625, EC 2.7.8.7). Catalysed by holo-[acyl-carrier protein] synthase: acpS (KVU_0160).
- alpha-D-Glucose <=> alpha-D-Glucose 6-phosphate. ATP + alpha-D-Glucose <=> ADP + alpha-D-Glucose 6-phosphate (R01786, EC 2.7.1.2). Catalysed by glucokinase: glk.
- N-Acetylornithine <=> N-Acetyl-L-glutamate 5-semialdehyde. N-Acetylornithine + 2-Oxoglutarate <=> N-Acetyl-L-glutamate 5-semialdehyde + L-Glutamate (R02283, EC 2.6.1.11). Catalysed by acetylornithine/N-succinyldiaminopimelate aminotransferase: argD (KVU_1736).
- Prunasin <=> Mandelonitrile. Prunasin + H2O <=> Mandelonitrile + D-Glucose (R02558, EC 3.2.1.21). Catalysed by beta-glucosidase: bglSf, bglSb; beta-glucosidase: bglA.
- (R,R)-Butane-2,3-diol <=> (R)-Acetoin. (R,R)-Butane-2,3-diol + NAD+ <=> (R)-Acetoin + NADH + H+ (R02946, EC 1.1.1.4). Catalysed by meso-butanediol dehydrogenase / (S,S)-butanediol dehydrogenase / diacetyl reductase: KVU_1138.
- Prunasin <=> Amygdalin. Prunasin + D-Glucose <=> Amygdalin + H2O (R02985, EC 3.2.1.21). Catalysed by beta-glucosidase: bglSf, bglSb; beta-glucosidase: bglA.
- (S,S)-Butane-2,3-diol <=> (S)-Acetoin. (S,S)-Butane-2,3-diol + NAD+ <=> (S)-Acetoin + NADH + H+ (R03707, EC 1.1.1.76). Catalysed by meso-butanediol dehydrogenase / (S,S)-butanediol dehydrogenase / diacetyl reductase: KVU_1138.
- 5-Phosphoribosylamine <=> 5'-Phosphoribosylglycinamide. ATP + 5-Phosphoribosylamine + Glycine <=> ADP + Orthophosphate + 5'-Phosphoribosylglycinamide (R04144, EC 6.3.4.13). Catalysed by phosphoribosylamine---glycine ligase: purD (KVU_0303).
- 5'-Phosphoribosyl-N-formylglycinamide <=> 2-(Formamido)-N1-(5'-phosphoribosyl)acetamidine. ATP + 5'-Phosphoribosyl-N-formylglycinamide + L-Glutamine + H2O <=> ADP + Orthophosphate + 2-(Formamido)-N1-(5'-phosphoribosyl)acetamidine + L-Glutamate (R04463, EC 6.3.5.3). Catalysed by phosphoribosylformylglycinamidine synthase subunit PurS: purS (KVU_0599); phosphoribosylformylglycinamidine synthase subunit PurQ / glutaminase: purQ; phosphoribosylformylglycinamidine synthase subunit PurL: purL (KVU_1666).
- 1-(5-Phospho-D-ribosyl)-5-amino-4-imidazolecarboxylate <=> 1-(5'-Phosphoribosyl)-5-amino-4-(N-succinocarboxamide)-imidazole. ATP + 1-(5-Phospho-D-ribosyl)-5-amino-4-imidazolecarboxylate + L-Aspartate <=> ADP + Orthophosphate + 1-(5'-Phosphoribosyl)-5-amino-4-(N-succinocarboxamide)-imidazole (R04591, EC 6.3.2.6). Catalysed by phosphoribosylaminoimidazole-succinocarboxamide synthase: purC (KVU_0598).
- 1-(5'-Phosphoribosyl)-5-amino-4-(N-succinocarboxamide)-imidazole <=> 1-(5'-Phosphoribosyl)-5-amino-4-imidazolecarboxamide. 1-(5'-Phosphoribosyl)-5-amino-4-(N-succinocarboxamide)-imidazole <=> Fumarate + 1-(5'-Phosphoribosyl)-5-amino-4-imidazolecarboxamide (R04559, EC 4.3.2.2). Catalysed by adenylosuccinate lyase: purB (KVU_1797).
- 1-(5'-Phosphoribosyl)-5-amino-4-imidazolecarboxamide <=> 1-(5'-Phosphoribosyl)-5-formamido-4-imidazolecarboxamide. 10-Formyltetrahydrofolate + 1-(5'-Phosphoribosyl)-5-amino-4-imidazolecarboxamide <=> Tetrahydrofolate + 1-(5'-Phosphoribosyl)-5-formamido-4-imidazolecarboxamide (R04560, EC 2.1.2.3). Catalysed by phosphoribosylaminoimidazolecarboxamide formyltransferase / IMP cyclohydrolase: purH.
- 2-Octaprenyl-6-methoxy-1,4-benzoquinone <=> 2-Octaprenyl-3-methyl-6-methoxy-1,4-benzoquinone. 2-Octaprenyl-6-methoxy-1,4-benzoquinone + S-Adenosyl-L-methionine <=> 2-Octaprenyl-3-methyl-6-methoxy-1,4-benzoquinone + S-Adenosyl-L-homocysteine (R04990). Catalysed by demethylmenaquinone methyltransferase / 2-methoxy-6-polyprenyl-1,4-benzoquinol methylase: ubiE.
- Ethanol <=> Acetaldehyde. Ethanol + 2 Ferricytochrome c <=> 2 Ferrocytochrome c + Acetaldehyde + 2 H+ (R05198, EC 1.1.2.8). Catalysed by alcohol dehydrogenase (cytochrome c): KVU_0203, KVU_1366, KVU_2142, KVU_2159.
- 2-Octaprenyl-3-methyl-5-hydroxy-6-methoxy-1,4-benzoquinone <=> Ubiquinone-8. 2-Octaprenyl-3-methyl-5-hydroxy-6-methoxy-1,4-benzoquinone + S-Adenosyl-L-methionine <=> Ubiquinone-8 + S-Adenosyl-L-homocysteine (R05614, EC 2.1.1.64). Catalysed by 2-polyprenyl-6-hydroxyphenyl methylase / 3-demethylubiquinone-9 3-methyltransferase: ubiG.
- meso-2,3-Butanediol <=> (R)-Acetoin. meso-2,3-Butanediol + NAD+ <=> (R)-Acetoin + NADH + H+ (R10505, EC 1.1.1.-). Catalysed by meso-butanediol dehydrogenase / (S,S)-butanediol dehydrogenase / diacetyl reductase: KVU_1138.
- UDP-glucose <=> D-Glucose 1-phosphate. UTP + D-Glucose 1-phosphate <=> Diphosphate + UDP-glucose (R00289, EC 2.7.7.9). Catalysed by UTP--glucose-1-phosphate uridylyltransferase: gtaB (KVU_2198).
- D-Fructose <=> D-Fructose 6-phosphate. ATP + D-Fructose <=> ADP + D-Fructose 6-phosphate (R00760, EC 2.7.1.4). Catalysed by fructokinase: cscK (KVU_1689).
- Sucrose <=> D-Fructose. Sucrose + H2O <=> D-Fructose + D-Glucose (R00801, EC 3.2.1.20). Catalysed by alpha-glucosidase: aglA (KVU_1328).
- Links UDP-glucose and UDP-6-sulfoquinovose. UDP-glucose + Sulfite <=> UDP-6-sulfoquinovose + H2O (R05775, EC 3.13.1.1). Catalysed by UDP-sulfoquinovose synthase: wcaG (KVU_0257).
- Prephytoene diphosphate <=> all-trans-Phytoene + Diphosphate (R07270, EC 2.5.1.32). Catalysed by 15-cis-phytoene synthase: KVU_0582.
- Enzyme N6-(dihydrolipoyl)lysine + NAD+ <=> Enzyme N6-(lipoyl)lysine + NADH + H+ (R07618, EC 1.8.1.4). Catalysed by dihydrolipoyl dehydrogenase: KVU_1453, lpdA.

Other genes on the map:
- ppdK (KVU_0505): Pyruvate phosphate dikinase [K01006; EC 2.7.9.1]
- plsX (KVU_0875): Fatty acid/phospholipid synthesis protein [K03621; EC 2.3.1.274]

Name of this pathway: Biosynthesis of secondary metabolites - Ketogulonicigenium vulgare WSH-001
KEGG pathway kvl01110

Modules complete in this genome:
- Valine/isoleucine biosynthesis, pyruvate => valine / 2-oxobutanoate => isoleucine (M00019)
- Cysteine biosynthesis, serine => cysteine (M00021)
- C10-C20 isoprenoid biosynthesis, bacteria (M00364)
- C5 isoprenoid biosynthesis, non-mevalonate pathway (M00096)
- dTDP-L-Rha biosynthesis, Glc-1P => dTDP-L-Rha (M00793)

Related pathways:
- Glycolysis / Gluconeogenesis; Citrate cycle (TCA cycle); Pentose phosphate pathway; Ascorbate and aldarate metabolism; Ubiquinone and other terpenoid-quinone biosynthesis; Arginine biosynthesis; Purine metabolism; Alanine, aspartate and glutamate metabolism; Glycine, serine and threonine metabolism; Monobactam biosynthesis; Cysteine and methionine metabolism; Valine, leucine and isoleucine degradation; Valine, leucine and isoleucine biosynthesis; Lysine biosynthesis; Carbapenem biosynthesis; Histidine metabolism; Tryptophan metabolism; Phenylalanine, tyrosine and tryptophan biosynthesis; Novobiocin biosynthesis; Cyanoamino acid metabolism; Starch and sucrose metabolism; Streptomycin biosynthesis; Polyketide sugar unit biosynthesis; Acarbose and validamycin biosynthesis; Glycerophospholipid metabolism; Glyoxylate and dicarboxylate metabolism; Butanoate metabolism; Riboflavin metabolism; Pantothenate and CoA biosynthesis; Porphyrin metabolism; Terpenoid backbone biosynthesis; Carotenoid biosynthesis; Biosynthesis of various plant secondary metabolites; Biosynthesis of siderophore group nonribosomal peptides
